AGORA2 Staphylococcus aureus M0408: Nucleotide salvage pathway
Organism: Staphylococcus aureus M0408
4 reactions and 4 genes.

- Adenine + 5-Phospho-alpha-D-ribose 1-diphosphate -> AMP + Diphosphate in the cytosol. Adenine Phosphoribosyltransferase (EC 2.4.2.7, 2.4.2.8), encoded by SYY_RS12135.
- Guanine + 5-Phospho-alpha-D-ribose 1-diphosphate -> GMP + Diphosphate in the cytosol. Guanine Phosphoribosyltransferase (EC 2.4.2.22, 2.4.2.7, 2.4.2.8), encoded by SYY_RS09555.
- Hypoxanthine + 5-Phospho-alpha-D-ribose 1-diphosphate -> IMP + Diphosphate in the cytosol. Hypoxanthine Phosphoribosyltransferase (Hypoxanthine) (EC 2.4.2.8), encoded by SYY_RS09555.
- 5-Phospho-alpha-D-ribose 1-diphosphate + uracil -> Diphosphate + UMP in the cytosol. uracil phosphoribosyltransferase (EC 2.4.2.9), encoded by SYY_RS14465 and (SYY_RS04495 or SYY_RS14465).

Genes: SYY_RS12135, SYY_RS09555, SYY_RS14465, SYY_RS04495